One subsystem of bin39.mdl (vicru93/Community-scale-metabolic-modelling-in-AD), a genome-scale metabolic model of an organism or community that the file does not name: 3 reactions.
The model file names no subsystems; reactions are grouped by the subsystem or pathway that their identifiers have in BiGG, VMH, KEGG or MetaCyc, so a group may be only a fragment of its pathway.

1. 1,4-dihydroxy-2-naphthoate octaprenyltransferase, EC 2.5.1.74
   1-4-Dihydroxy-2-naphthoate + Farnesylfarnesylgeraniol -> CO2 + PPi + 2-Demethylmenaquinol 8  (cytosol)
   Rhea 30100; MetaNetX MNXR97408

2. 5-demethylubiquinone-8 methyltransferase, EC 2.1.1.64
   2-Octaprenyl-3-methyl-5-hydroxy-6-methoxy-1,4-benzoquinol + S-Adenosyl-L-methionine -> S-Adenosyl-homocysteine + H+ + Ubiquinol-8  (cytosol)
   MetaNetX MNXR97527

3. 2-Octaprenyl-6-methoxy-benzoquinol methylase, EC 2.1.1.201
   S-Adenosyl-L-methionine + 2-Octaprenyl-6-methoxy-1,4-benzoquinol -> S-Adenosyl-homocysteine + H+ + 2-Octaprenyl3-methyl-6-methoxy- 1,4-benzoquinol  (cytosol)
   MetaNetX MNXR115030

Subsystem: superpathway of chorismate metabolism